One subsystem of 1118059.3 (emmamglass/ProbioticsAndWomensHealth), a genome-scale metabolic model of Kallipyga massiliensis ph2: 13 reactions and 12 genes.
The model file names no subsystems; reactions are grouped by the subsystem or pathway that their identifiers have in BiGG, VMH, KEGG or MetaCyc, so a group may be only a fragment of its pathway.
Identifiers like pcat:Pcatena_02100 are KEGG genes, often of other species, which seem to stand in for this genome's matching genes.

- N-Acetyl-D-glucosamine 6-phosphate + H2O ⇌ D-Glucosamine phosphate + Acetate in the cytosol. N-Acetyl-D-glucosamine-6-phosphate amidohydrolase (EC 3.5.1.25), encoded by pcat:Pcatena_02100.
- H2O + D-Glucosamine phosphate ⇌ NH3 + 6-O-phosphonato-beta-D-fructofuranose in the cytosol. D-Glucosamine-6-Phosphate Aminohydrolase (Ketol Isomerizing) (EC 3.5.99.6), encoded by fpla:A4U99_01120 or tpd:Teth39_0992.
- D-Glucosamine phosphate ⇌ D-Glucosamine1-phosphate in the cytosol. Phosphoglucosamine Mutase (EC 5.4.2.10), encoded by cct:CC1_23540.
- D-Glucosamine1-phosphate + Acetyl-CoA → CoA + H+ + N-Acetyl-D-glucosamine1-phosphate in the cytosol. Glucosamine-1-Phosphate N-Acetyltransferase (EC 2.3.1.157), encoded by cml:BN424_452.
- N-Acetyl-D-glucosamine1-phosphate + UTP ⇌ UDP-N-acetylglucosamine + PPi in the cytosol. Udp-N-Acetylglucosamine Diphosphorylase (EC 2.7.7.23), encoded by cml:BN424_452.
- UDP-N-acetylglucosamine ⇌ UDP-N-acetyl-D-mannosamine in the cytosol. UDP-N-acetyl-D-glucosamine 2-epimerase (EC 5.1.3.14), encoded by cace:CACET_c01480.
- H2O + 2 NAD + UDP-N-acetyl-D-mannosamine ⇌ UDP-N-acetyl-D-mannosaminouronate + 2 NADH + 3 H+ in the cytosol. UDP-N-acetyl-D-mannosamine:NAD+ 1-oxidoreductase (EC 1.1.1.-, 1.1.1.336), encoded by cace:CACET_c01470.
- UDP-N-acetylglucosamine + Phosphoenolpyruvate → UDP-N-acetylglucosamine enolpyruvate + Phosphate in the cytosol. Phosphoenolpyruvate:Udp-N-Acetyl-D-Glucosamine 1-Carboxyvinyl-Transferase (EC 2.5.1.7), encoded by fma:FMG_1500.
- UDP-MurNAc + NADP ⇌ UDP-N-acetylglucosamine enolpyruvate + NADPH + H+ in the cytosol. UDP-N-acetylmuramate:NADP+ oxidoreductase (EC 1.1.1.158, 1.3.1.98), encoded by blau:DQQ01_02510.
- UDP-MurNAc + NAD ⇌ NADH + H+ + UDP-N-acetylglucosamine enolpyruvate in the cytosol. UDP-N-acetylmuramate:NADP+ oxidoreductase (EC 1.1.1.158, 1.3.1.98), encoded by blau:DQQ01_02510.
- Chitobiose + H2O ⇌ 2 N-Acetyl-beta-D-glucosamine in the cytosol. chitobiose N-acetylglucosaminohydrolase (EC 3.2.1.52), encoded by vig:BKP57_05100.
- UDP-L-Ara4FN + H+ + Undecaprenylphosphate ⇌ Undecaprenyl phosphate alpha-L-Ara4FN + UDP in the cytosol. Udp-4-Deoxy-4-Formamido-L-Arabinose:Undecaprenyl-Phosphate 4-Deoxy-4-Formamido-L-Arabinosyltransferase (EC 2.4.2.-, 2.7.8.30), encoded by pne:Pnec_0439.
- N-Acetyl-D-glucosamine 6-phosphate ⇌ N-Acetylmannosamine 6-phosphate in the cytosol. N-Acetyl-D-glucosamine 6-phosphate 2-epimerase (EC 5.1.3.9), encoded by tsg:HLK68_00805.

Genes: pcat:Pcatena_02100, cml:BN424_452, blau:DQQ01_02510, cace:CACET_c01480, fma:FMG_1500, fpla:A4U99_01120, tpd:Teth39_0992, vig:BKP57_05100, pne:Pnec_0439, cct:CC1_23540, cace:CACET_c01470, tsg:HLK68_00805

Subsystem: Amino sugar and nucleotide sugar metabolism